One subsystem of Citrobacter_portucalensis_Metacyc (JunGeng/Microbiota-D3), a genome-scale metabolic model of Citrobacter portucalensis: 4 reactions and 17 genes.

1. NADP phosphatase;NADP+ phosphatase, EC 3.1.3.2, 3.1.3.1
   NADP+ + H2O => NAD+ + phosphate  (system)
   Genes: WP_008783904.1
   Evidence: PMID 11395461, 10760156

2. NADH:ubiquinone oxidoreductase (H+-transporting);NADH dehydrogenase;NADH-ubiquinone oxidoreductase;proton-translocating NADH-quinone oxidoreductase, EC 7.1.1.2
   NADH + H+ + UQ <=> NAD+ + UQH2  (system)
   Genes: nuoK [WP_000612644.1] or nuoN [WP_003027689.1] or WP_003027692.1 or nuoJ [WP_003028059.1] or nuoI [WP_003028062.1] or nuoE [WP_003028069.1] or nuoB [WP_003028075.1] or nuoA [WP_003028077.1] or WP_003031171.1 or nuoL [WP_003834744.1] or nuoC [WP_003834757.1] or WP_079934575.1 or WP_079934576.1 or WP_079934600.1

3. NAD(P) transhydrogenase;pyridine nucleotide transhydrogenase, EC 1.6.1.2, 1.6.1.3, 1.6.1.1
   NAD+ + NADPH => NADH + NADP+  (system)
   Genes: sthA [WP_003028860.1]

4. NAD kinase;NAD(+) kinase, EC 2.7.1.23
   ATP + NAD+ => ADP + NADP+ + H+  (system)
   Genes: WP_003826406.1

Genes: WP_008783904.1, nuoK, nuoN, WP_003027692.1, nuoJ, nuoI, nuoE, nuoB, nuoA, WP_003031171.1, nuoL, nuoC, WP_079934575.1, WP_079934576.1, WP_079934600.1, sthA, WP_003826406.1

Subsystem: NAD/NADH phosphorylation and dephosphorylation